Lactobacillus vaccinostercus DSM 20634 (Tjmoutinho/Lactobacillus): Valine, leucine and isoleucine biosynthesis
Organism: Paucilactobacillus vaccinostercus DSM 20634
7 reactions and 7 genes.
The model file names no subsystems; reactions are grouped by the subsystem or pathway that their identifiers have in BiGG, VMH, KEGG or MetaCyc, so a group may be only a fragment of its pathway.

- H2O + Acetyl-CoA + 3-Methyl-2-oxobutanoate -> CoA + H+ + 2-Isopropylmalate in the cytosol. acetyl-CoA:3-methyl-2-oxobutanoate C-acetyltransferase (thioester-hydrolysing, carboxymethyl-forming) (EC 2.3.3.13, 4.1.3.12), encoded by 1423813_._3_._peg_._1697.
- 2-Isopropylmalate <-> H2O + 2-Isopropylmaleate in the cytosol. 2-Isopropylmalate hydro-lyase (EC 4.2.1.33), encoded by (1423813_._3_._peg_._1694 or 1423813_._3_._peg_._762) or (1423813_._3_._peg_._1695 or 1423813_._3_._peg_._761) or ((1423813_._3_._peg_._1694 or 1423813_._3_._peg_._762) and (1423813_._3_._peg_._1695 or 1423813_._3_._peg_._761)).
- 3-Isopropylmalate <-> H2O + 2-Isopropylmaleate in the cytosol. 3-Isopropylmalate hydro-lyase (EC 4.2.1.33), encoded by (1423813_._3_._peg_._1694 or 1423813_._3_._peg_._762) or (1423813_._3_._peg_._1695 or 1423813_._3_._peg_._761) or ((1423813_._3_._peg_._1694 or 1423813_._3_._peg_._762) and (1423813_._3_._peg_._1695 or 1423813_._3_._peg_._761)).
- NAD + 3-Isopropylmalate <-> NADH + H+ + 2-isopropyl-3-oxosuccinate in the cytosol. 3-Isopropylmalate:NAD+ oxidoreductase (EC 1.1.1.85), encoded by 1423813_._3_._peg_._1696 or 1423813_._3_._peg_._1696.
- H+ + 2-isopropyl-3-oxosuccinate -> CO2 + 4MOP in the cytosol. 2-Oxo-4-methyl-3-carboxypentanoate decarboxylation, encoded by 1423813_._3_._peg_._1696.
- 2,3-Dihydroxy-3-methylvalerate -> H2O + 3MOP in the cytosol. (R)-2,3-Dihydroxy-3-methylpentanoate hydro-lyase (EC 4.2.1.9), encoded by 1423813_._3_._peg_._754.
- NADH + CO2 + 2-Oxobutyrate <-> NAD + D-erythro-3-Methylmalate in the cytosol. (2R,3S)-3-methylmalate:NAD+ oxidoreductase (EC 1.1.1.85), encoded by 1423813_._3_._peg_._1696.